L_lactis_3A (DriesClose/Validation-PaRMMoSaHN): D-galacturonate degradation I
Organism: an organism or community that the file does not name
9 reactions and 4 genes.

1. D-glucuronate aldose-ketose-isomerase (rxn01080_c0), EC 5.3.1.12
   Glucuronate <-> D-Fructuronate  (cytosol)
   Genes: EABAIN_08790
   KEGG R01482; MetaNetX MNXR100468

2. D-glucuronate aldose-ketose-isomerase (rxn15213_c0), EC 5.3.1.12
   beta-D-Glucuronic acid <-> D-Fructuronate  (cytosol)
   Genes: EABAIN_08790

3. ATP:2-dehydro-3-deoxy-D-gluconate 6-phosphotransferase (rxn01123_c0), EC 2.7.1.178, 2.7.1.45
   ATP + 2-keto-3-deoxygluconate -> H+ + ADP + 2-Keto-3-deoxy-6-phosphogluconate  (cytosol)
   Genes: EABAIN_08785
   MetaNetX MNXR97216

4. 2-dehydro-3-deoxy-D-gluconate-6-phosphate D-glyceraldehyde-3-phosphate-lyase (rxn03884_c0), EC 4.1.2.55, 4.1.2.14
   2-Keto-3-deoxy-6-phosphogluconate <-> Pyruvate + Glyceraldehyde3-phosphate  (cytosol)
   Genes: EABAIN_08780
   KEGG R05605; MetaNetX MNXR97897

5. 2-dehydro-3-deoxy-D-galactonate-6-phosphate D-glyceraldehyde-3-phosphate-lyase (pyruvate-forming) (rxn00783_c0), EC 4.1.2.55, 4.1.2.14
   2-Dehydro-3-deoxy-D-galactonate 6-phosphate <-> Pyruvate + Glyceraldehyde3-phosphate  (cytosol)
   Genes: EABAIN_08780
   KEGG R01064; MetaNetX MNXR97220

6. D-4-Hydroxy-2-oxoglutarate glyoxylate-lyase (rxn15044_c0), EC 4.1.2.55, 4.1.2.14
   (2R)-2-hydroxy-4-oxopentanedioate <-> Pyruvate + Glyoxalate  (cytosol)
   Genes: EABAIN_03340 or EABAIN_08780

7. D-Galacturonate aldose-ketose-isomerase (rxn01457_c0), EC 5.3.1.12
   D-Galacturonate <-> D-Tagaturonate  (cytosol)
   Genes: EABAIN_08790
   KEGG R01983; MetaNetX MNXR100469

8. D-Galacturonate aldose-ketose-isomerase (rxn15293_c0), EC 5.3.1.12
   galacturonate <-> D-Tagaturonate  (cytosol)
   Genes: EABAIN_08790

9. ATP:2-dehydro-3-deoxy-D-gluconate 6-phosphotransferase (rxn15220_c0), EC 2.7.1.178, 2.7.1.45
   ATP + 2-keto-3-deoxygluconate -> H+ + ADP + 2-Dehydro-3-deoxy-D-galactonate 6-phosphate  (cytosol)
   Genes: EABAIN_08785